One subsystem of AGORA2 Escherichia coli LT 68, a genome-scale metabolic model of Escherichia coli LT 68, version 2.01: 1143 reactions (part 2 of 6).

- L-alanyl-L-aspartate [periplasm] + ATP [cytosol] + H2O [cytosol] → ADP [cytosol] + L-alanyl-L-aspartate [cytosol] + H+ [cytosol] + phosphate [cytosol]. L-alanyl-L-aspartate transport via ABC system, periplasmatic, no gene assigned.
- L-alanyl-L-glutamine [extracellular space] ⇌ L-alanyl-L-glutamine [periplasm]. L-alanyl-L-glutamine diffusion extracellular to periplasm, no gene assigned.
- L-alanyl-L-glutamine [periplasm] + ATP [cytosol] + H2O [cytosol] → ADP [cytosol] + L-alanyl-L-glutamine [cytosol] + H+ [cytosol] + phosphate [cytosol]. L-alanyl-L-glutamine transport via ABC system, periplasmatic, no gene assigned.
- L-alanyl-L-glutamate [extracellular space] ⇌ L-alanyl-L-glutamate [periplasm]. L-alanyl-L-glutamate diffusion extracellular to periplasm, no gene assigned.
- L-alanyl-L-glutamate [periplasm] + ATP [cytosol] + H2O [cytosol] → ADP [cytosol] + L-alanyl-L-glutamate [cytosol] + H+ [cytosol] + phosphate [cytosol]. L-alanyl-L-glutamate transport via ABC system, periplasmatic, no gene assigned.
- L-alanylglycine [extracellular space] ⇌ L-alanylglycine [periplasm]. L-alanylglycine diffusion extracellular to periplasm, no gene assigned.
- L-alanylglycine [periplasm] + ATP [cytosol] + H2O [cytosol] → ADP [cytosol] + L-alanylglycine [cytosol] + H+ [cytosol] + phosphate [cytosol]. L-alanylglycine transport via ABC system, periplasmatic, no gene assigned.
- L-alanyl-L-histidine [extracellular space] ⇌ L-alanyl-L-histidine [periplasm]. L-alanyl-L-histidine diffusion extracellular to periplasm, no gene assigned.
- L-alanyl-L-histidine [periplasm] + ATP [cytosol] + H2O [cytosol] → ADP [cytosol] + L-alanyl-L-histidine [cytosol] + H+ [cytosol] + phosphate [cytosol]. L-alanyl-L-histidine transport via ABC system, periplasmatic, no gene assigned.
- L-alanyl-L-leucine [extracellular space] ⇌ L-alanyl-L-leucine [periplasm]. L-alanyl-L-leucine diffusion extracellular to periplasm, no gene assigned.
- L-alanyl-L-leucine [periplasm] + ATP [cytosol] + H2O [cytosol] → ADP [cytosol] + L-alanyl-L-leucine [cytosol] + H+ [cytosol] + phosphate [cytosol]. L-alanyl-L-leucine transport via ABC system, periplasmatic, no gene assigned.
- L-alanyl-L-threonine [extracellular space] ⇌ L-alanyl-L-threonine [periplasm]. L-alanyl-L-threonine diffusion extracellular to periplasm, no gene assigned.
- L-alanyl-L-threonine [periplasm] + ATP [cytosol] + H2O [cytosol] → ADP [cytosol] + L-alanyl-L-threonine [cytosol] + H+ [cytosol] + phosphate [cytosol]. L-alanyl-L-threonine transport via ABC system, periplasmatic, no gene assigned.
- D-alanine [extracellular space] ⇌ D-alanine [periplasm]. D-alanine diffusion extracellular to periplasm, no gene assigned.
- D-alanine [periplasm] + H+ [periplasm] ⇌ D-alanine [cytosol] + H+ [cytosol]. D-Alanine Transport via Proton Symport, periplasmatic, no gene assigned.
- L-alanine [extracellular space] ⇌ L-alanine [periplasm]. L-alanine diffusion extracellular to periplasm, no gene assigned.
- L-alanine [periplasm] ⇌ L-alanine [cytosol]. Transport of Alanine via Pat4, periplasmatic, no gene assigned.
- L-alanine [periplasm] + H+ [periplasm] → L-alanine [cytosol] + H+ [cytosol]. L-alanine transport in via proton symport, periplasmatic, no gene assigned.
- Allantoin [extracellular space] ⇌ Allantoin [periplasm]. Allantoin diffusion extracellular to periplasm, no gene assigned.
- Allantoin [periplasm] + H+ [periplasm] ⇌ Allantoin [cytosol] + H+ [cytosol]. Allatoin transport in via proton symport, periplasmatic, no gene assigned.
- 4-Hydroxyalprazolam Glucuronide [extracellular space] ⇌ 4-Hydroxyalprazolam Glucuronide [periplasm]. 4-Hydroxyalprazolam Glucuronide diffusion extracellular to periplasm, no gene assigned.
- 4-Hydroxyalprazolam Glucuronide [periplasm] + H+ [periplasm] → 4-Hydroxyalprazolam Glucuronide [cytosol] + H+ [cytosol]. Glucuronate transport in via proton symport 4-Hydroxyalprazolam Glucuronide, periplasmatic, no gene assigned.
- 4-Hydroxyalprazolam [cytosol] → 4-Hydroxyalprazolam [periplasm]. beta-glucuronidase reaction product export 4-Hydroxyalprazolam, periplasmatic, no gene assigned.
- 4-Hydroxyalprazolam [extracellular space] ⇌ 4-Hydroxyalprazolam [periplasm]. 4-Hydroxyalprazolam diffusion extracellular to periplasm, no gene assigned.
- Alpha-Hydroxyalprazolam Glucuronide [extracellular space] ⇌ Alpha-Hydroxyalprazolam Glucuronide [periplasm]. Alpha-Hydroxyalprazolam Glucuronide diffusion extracellular to periplasm, no gene assigned.
- Alpha-Hydroxyalprazolam Glucuronide [periplasm] + H+ [periplasm] → Alpha-Hydroxyalprazolam Glucuronide [cytosol] + H+ [cytosol]. Glucuronate transport in via proton symport Alpha-Hydroxyalprazolam Glucuronide, periplasmatic, no gene assigned.
- Alpha-Hydroxyalprazolam [cytosol] → Alpha-Hydroxyalprazolam [periplasm]. beta-glucuronidase reaction product export Alpha-Hydroxyalprazolam, periplasmatic, no gene assigned.
- Alpha-Hydroxyalprazolam [extracellular space] ⇌ Alpha-Hydroxyalprazolam [periplasm]. Alpha-Hydroxyalprazolam diffusion extracellular to periplasm, no gene assigned.
- Desmethylalfentanil Glucuronide (AM14 Glucuronide) [extracellular space] ⇌ Desmethylalfentanil Glucuronide (AM14 Glucuronide) [periplasm]. Desmethylalfentanil Glucuronide (AM14 Glucuronide) diffusion extracellular to periplasm, no gene assigned.
- Desmethylalfentanil Glucuronide (AM14 Glucuronide) [periplasm] + H+ [periplasm] → Desmethylalfentanil Glucuronide (AM14 Glucuronide) [cytosol] + H+ [cytosol]. Glucuronate transport in via proton symport Desmethylalfentanil Glucuronide (AM14 Glucuronide), periplasmatic, no gene assigned.
- Desmethylalfentanil (AM14) [cytosol] → Desmethylalfentanil (AM14) [periplasm]. beta-glucuronidase reaction product export Desmethylalfentanil (AM14), periplasmatic, no gene assigned.
- Desmethylalfentanil (AM14) [extracellular space] ⇌ Desmethylalfentanil (AM14) [periplasm]. Desmethylalfentanil (AM14) diffusion extracellular to periplasm, no gene assigned.
- AM1c (cyclosporine) [cytosol] → AM1c (cyclosporine) [periplasm]. beta-glucuronidase reaction product export AM1c (cyclosporine), periplasmatic, no gene assigned.
- AM1c (cyclosporine) [extracellular space] ⇌ AM1c (cyclosporine) [periplasm]. AM1c (cyclosporine) diffusion extracellular to periplasm, no gene assigned.
- AM1c-glucuronide (cyclosporine) [extracellular space] ⇌ AM1c-glucuronide (cyclosporine) [periplasm]. AM1c-glucuronide (cyclosporine) diffusion extracellular to periplasm, no gene assigned.
- AM1c-glucuronide (cyclosporine) [periplasm] + H+ [periplasm] → AM1c-glucuronide (cyclosporine) [cytosol] + H+ [cytosol]. Glucuronate transport in via proton symport AM1c-glucuronide (cyclosporine), periplasmatic, no gene assigned.
- N-(4-Hydroxyphenyl)Propanamide Glucuronide (AM5 Glucuronide) [extracellular space] ⇌ N-(4-Hydroxyphenyl)Propanamide Glucuronide (AM5 Glucuronide) [periplasm]. N-(4-Hydroxyphenyl)Propanamide Glucuronide (AM5 Glucuronide) diffusion extracellular to periplasm, no gene assigned.
- N-(4-Hydroxyphenyl)Propanamide Glucuronide (AM5 Glucuronide) [periplasm] + H+ [periplasm] → N-(4-Hydroxyphenyl)Propanamide Glucuronide (AM5 Glucuronide) [cytosol] + H+ [cytosol]. Glucuronate transport in via proton symport N-(4-Hydroxyphenyl)Propanamide Glucuronide (AM5 Glucuronide), periplasmatic, no gene assigned.
- N-(4-Hydroxyphenyl)Propanamide (AM5) [cytosol] → N-(4-Hydroxyphenyl)Propanamide (AM5) [periplasm]. beta-glucuronidase reaction product export N-(4-Hydroxyphenyl)Propanamide (AM5), periplasmatic, no gene assigned.
- N-(4-Hydroxyphenyl)Propanamide (AM5) [extracellular space] ⇌ N-(4-Hydroxyphenyl)Propanamide (AM5) [periplasm]. N-(4-Hydroxyphenyl)Propanamide (AM5) diffusion extracellular to periplasm, no gene assigned.
- Desmethylnoralfentanil Glucuronide (AM6 Glucuronide) [extracellular space] ⇌ Desmethylnoralfentanil Glucuronide (AM6 Glucuronide) [periplasm]. Desmethylnoralfentanil Glucuronide (AM6 Glucuronide) diffusion extracellular to periplasm, no gene assigned.
- Desmethylnoralfentanil Glucuronide (AM6 Glucuronide) [periplasm] + H+ [periplasm] → Desmethylnoralfentanil Glucuronide (AM6 Glucuronide) [cytosol] + H+ [cytosol]. Glucuronate transport in via proton symport Desmethylnoralfentanil Glucuronide (AM6 Glucuronide), periplasmatic, no gene assigned.
- Desmethylnoralfentanil (AM6) [cytosol] → Desmethylnoralfentanil (AM6) [periplasm]. beta-glucuronidase reaction product export Desmethylnoralfentanil (AM6), periplasmatic, no gene assigned.
- Desmethylnoralfentanil (AM6) [extracellular space] ⇌ Desmethylnoralfentanil (AM6) [periplasm]. Desmethylnoralfentanil (AM6) diffusion extracellular to periplasm, no gene assigned.
- Carboxylamiodarone Glucuronide (M19) [extracellular space] ⇌ Carboxylamiodarone Glucuronide (M19) [periplasm]. Carboxylamiodarone Glucuronide (M19) diffusion extracellular to periplasm, no gene assigned.
- Carboxylamiodarone Glucuronide (M19) [periplasm] + H+ [periplasm] → Carboxylamiodarone Glucuronide (M19) [cytosol] + H+ [cytosol]. Glucuronate transport in via proton symport Carboxylamiodarone Glucuronide (M19), periplasmatic, no gene assigned.
- Carboxylamiodarone (M12) [cytosol] → Carboxylamiodarone (M12) [periplasm]. beta-glucuronidase reaction product export Carboxylamiodarone (M12), periplasmatic, no gene assigned.
- Carboxylamiodarone (M12) [extracellular space] ⇌ Carboxylamiodarone (M12) [periplasm]. Carboxylamiodarone (M12) diffusion extracellular to periplasm, no gene assigned.
- Amiodarone Glucuronide (M16) [extracellular space] ⇌ Amiodarone Glucuronide (M16) [periplasm]. Amiodarone Glucuronide (M16) diffusion extracellular to periplasm, no gene assigned.
- Amiodarone Glucuronide (M16) [periplasm] + H+ [periplasm] → Amiodarone Glucuronide (M16) [cytosol] + H+ [cytosol]. Glucuronate transport in via proton symport Amiodarone Glucuronide (M16), periplasmatic, no gene assigned.
- Amiodarone [cytosol] → Amiodarone [periplasm]. beta-glucuronidase reaction product export Amiodarone, periplasmatic, no gene assigned.
- Amiodarone [extracellular space] ⇌ Amiodarone [periplasm]. Amiodarone diffusion extracellular to periplasm, no gene assigned.
- Amantadine M6 Glucuronide [extracellular space] ⇌ Amantadine M6 Glucuronide [periplasm]. Amantadine M6 Glucuronide diffusion extracellular to periplasm, no gene assigned.
- Amantadine M6 Glucuronide [periplasm] + H+ [periplasm] → Amantadine M6 Glucuronide [cytosol] + H+ [cytosol]. Glucuronate transport in via proton symport Amantadine M6 Glucuronide, periplasmatic, no gene assigned.
- Oxidation Product Of M3 M6 [cytosol] → Oxidation Product Of M3 M6 [periplasm]. beta-glucuronidase reaction product export Oxidation Product Of M3 M6, periplasmatic, no gene assigned.
- Oxidation Product Of M3 M6 [extracellular space] ⇌ Oxidation Product Of M3 M6 [periplasm]. Oxidation Product Of M3 M6 diffusion extracellular to periplasm, no gene assigned.
- 4-Aminobenzoylglycine Glucuronide [extracellular space] ⇌ 4-Aminobenzoylglycine Glucuronide [periplasm]. 4-Aminobenzoylglycine Glucuronide diffusion extracellular to periplasm, no gene assigned.
- 4-Aminobenzoylglycine Glucuronide [periplasm] + H+ [periplasm] → 4-Aminobenzoylglycine Glucuronide [cytosol] + H+ [cytosol]. Glucuronate transport in via proton symport 4-Aminobenzoylglycine Glucuronide, periplasmatic, no gene assigned.
- 4-Aminobenzoylglycine [cytosol] → 4-Aminobenzoylglycine [periplasm]. beta-glucuronidase reaction product export 4-Aminobenzoylglycine, periplasmatic, no gene assigned.
- 4-Aminobenzoylglycine [extracellular space] ⇌ 4-Aminobenzoylglycine [periplasm]. 4-Aminobenzoylglycine diffusion extracellular to periplasm, no gene assigned.
- 7-Amino Nitrozepam [extracellular space] ⇌ 7-Amino Nitrozepam [periplasm]. 7-Amino Nitrozepam diffusion extracellular to periplasm, no gene assigned.
- L-arabinose [extracellular space] ⇌ L-arabinose [periplasm]. L-arabinose diffusion extracellular to periplasm, no gene assigned.
- L-arabinose [periplasm] + ATP [cytosol] + H2O [cytosol] → ADP [cytosol] + L-arabinose [cytosol] + H+ [cytosol] + phosphate [cytosol]. L-arabinose transport via ABC system, periplasmatic (EC 3.6.3.17), no gene assigned.
- Arbutin [extracellular space] ⇌ Arbutin [periplasm]. Arbutin diffusion extracellular to periplasm, no gene assigned.
- Arbutin [periplasm] + Phosphoenolpyruvate [cytosol] → Arbutin 6-phosphate [cytosol] + Pyruvate [cytosol]. arbutin transport via PEP:Pyr PTS, periplasmatic, no gene assigned.
- L-arginine [extracellular space] ⇌ L-arginine [periplasm]. L-arginine diffusion extracellular to periplasm, no gene assigned.
- L-arginine [periplasm] + Ornithine [cytosol] ⇌ L-arginine [cytosol] + Ornithine [periplasm]. Y+Lat2 Utilized Transport, periplasmatic, no gene assigned.
- ATP [cytosol] + H2O [cytosol] + Ornithine [periplasm] → ADP [cytosol] + H+ [cytosol] + Ornithine [cytosol] + phosphate [cytosol]. ornithine transport via ABC system, periplasmatic (EC 3.6.3.21), no gene assigned.
- Ornithine [cytosol] + Putrescine [periplasm] ⇌ Ornithine [periplasm] + Putrescine [cytosol]. putrescine/ornithine antiporter, periplasmatic, no gene assigned.
- Ornithine [extracellular space] ⇌ Ornithine [periplasm]. Ornithine diffusion extracellular to periplasm, no gene assigned.
- Putrescine [cytosol] → Putrescine [periplasm]. putrescine excretion (cytosol to extracellular), periplasmatic, no gene assigned.
- ATP [cytosol] + H2O [cytosol] + Putrescine [periplasm] → ADP [cytosol] + H+ [cytosol] + phosphate [cytosol] + Putrescine [cytosol]. Putrescine-ABC transport, periplasmatic (EC 3.6.3.31), no gene assigned.
- H+ [periplasm] + Putrescine [periplasm] → H+ [cytosol] + Putrescine [cytosol]. putrescine transport in via proton symport, periplasmatic, no gene assigned.
- Putrescine [extracellular space] ⇌ Putrescine [periplasm]. Putrescine diffusion extracellular to periplasm, no gene assigned.
- L-asparagine [extracellular space] ⇌ L-asparagine [periplasm]. L-asparagine diffusion extracellular to periplasm, no gene assigned.
- L-asparagine [periplasm] + H+ [periplasm] ⇌ L-asparagine [cytosol] + H+ [cytosol]. L-asparagine reversible transport via proton symport, periplasmatic, no gene assigned.
- arsenite [extracellular space] ⇌ arsenite [periplasm]. arsenite diffusion extracellular to periplasm, no gene assigned.
- arsenite [periplasm] ⇌ arsenite [cytosol]. arsenite transport via diffusion, periplasmatic, no gene assigned.
- arsenate [extracellular space] ⇌ arsenate [periplasm]. arsenate diffusion extracellular to periplasm, no gene assigned.
- arsenate [periplasm] ⇌ arsenate [cytosol]. Arsenate transport via permease, periplasmatic, no gene assigned.
- L-aspartate [extracellular space] ⇌ L-aspartate [periplasm]. L-aspartate diffusion extracellular to periplasm, no gene assigned.
- L-aspartate [periplasm] + ATP [cytosol] + H2O [cytosol] → ADP [cytosol] + L-aspartate [cytosol] + H+ [cytosol] + phosphate [cytosol]. L-aspartate transport via ABC system, periplasmatic (EC 3.6.3.21), no gene assigned.
- L-aspartate [periplasm] + 2 H+ [periplasm] → L-aspartate [cytosol] + 2 H+ [cytosol]. Aspartate transport via proton symport (2 H) irreversible, periplasmatic, no gene assigned.
- L-aspartate [periplasm] + 3 H+ [periplasm] → L-aspartate [cytosol] + 3 H+ [cytosol]. L-asparate transport via proton symport (3 H), periplasmatic, no gene assigned.
- atorvastatin-acid [cytosol] → atorvastatin-acid [periplasm]. beta-glucuronidase reaction product export atorvastatin-acid, periplasmatic, no gene assigned.
- atorvastatin-acid [extracellular space] ⇌ atorvastatin-acid [periplasm]. atorvastatin-acid diffusion extracellular to periplasm, no gene assigned.
- atorvastatin-acyl-glucuronide / G2 [extracellular space] ⇌ atorvastatin-acyl-glucuronide / G2 [periplasm]. atorvastatin-acyl-glucuronide / G2 diffusion extracellular to periplasm, no gene assigned.
- atorvastatin-acyl-glucuronide / G2 [periplasm] + H+ [periplasm] → atorvastatin-acyl-glucuronide / G2 [cytosol] + H+ [cytosol]. Glucuronate transport in via proton symport atorvastatin-acyl-glucuronide / G2, periplasmatic, no gene assigned.
- atorvastatin-ether-glucuronide -G1 [extracellular space] ⇌ atorvastatin-ether-glucuronide -G1 [periplasm]. atorvastatin-ether-glucuronide -G1 diffusion extracellular to periplasm, no gene assigned.
- atorvastatin-ether-glucuronide -G1 [periplasm] + H+ [periplasm] → atorvastatin-ether-glucuronide -G1 [cytosol] + H+ [cytosol]. Glucuronate transport in via proton symport atorvastatin-ether-glucuronide -G1, periplasmatic, no gene assigned.
- atorvastatin-lactone-ether-glucuronide / G3 [extracellular space] ⇌ atorvastatin-lactone-ether-glucuronide / G3 [periplasm]. atorvastatin-lactone-ether-glucuronide / G3 diffusion extracellular to periplasm, no gene assigned.
- atorvastatin-lactone-ether-glucuronide / G3 [periplasm] + H+ [periplasm] → atorvastatin-lactone-ether-glucuronide / G3 [cytosol] + H+ [cytosol]. Glucuronate transport in via proton symport atorvastatin-lactone-ether-glucuronide / G3, periplasmatic, no gene assigned.
- atorvastatin-lactone [cytosol] → atorvastatin-lactone [periplasm]. beta-glucuronidase reaction product export atorvastatin-lactone, periplasmatic, no gene assigned.
- atorvastatin-lactone [extracellular space] ⇌ atorvastatin-lactone [periplasm]. atorvastatin-lactone diffusion extracellular to periplasm, no gene assigned.
- Bis-(P-Hydroxy-Phenyl)-Pyridyl-2-Methane Glucuronide [extracellular space] ⇌ Bis-(P-Hydroxy-Phenyl)-Pyridyl-2-Methane Glucuronide [periplasm]. Bis-(P-Hydroxy-Phenyl)-Pyridyl-2-Methane Glucuronide diffusion extracellular to periplasm, no gene assigned.
- Bis-(P-Hydroxy-Phenyl)-Pyridyl-2-Methane Glucuronide [periplasm] + H+ [periplasm] → Bis-(P-Hydroxy-Phenyl)-Pyridyl-2-Methane Glucuronide [cytosol] + H+ [cytosol]. Glucuronate transport in via proton symport Bis-(P-Hydroxy-Phenyl)-Pyridyl-2-Methane Glucuronide, periplasmatic, no gene assigned.
- (Bis-(P-Hydroxyphenyl)-Pyridyl-2-Methane [cytosol] → (Bis-(P-Hydroxyphenyl)-Pyridyl-2-Methane [periplasm]. beta-glucuronidase reaction product export (Bis-(P-Hydroxyphenyl)-Pyridyl-2-Methane, periplasmatic, no gene assigned.
- (Bis-(P-Hydroxyphenyl)-Pyridyl-2-Methane [extracellular space] ⇌ (Bis-(P-Hydroxyphenyl)-Pyridyl-2-Methane [periplasm]. (Bis-(P-Hydroxyphenyl)-Pyridyl-2-Methane diffusion extracellular to periplasm, no gene assigned.
- BILR 355 [cytosol] → BILR 355 [periplasm]. beta-glucuronidase reaction product export BILR 355, periplasmatic, no gene assigned.
- BILR 355 [extracellular space] ⇌ BILR 355 [periplasm]. BILR 355 diffusion extracellular to periplasm, no gene assigned.
- BILR M10 [extracellular space] ⇌ BILR M10 [periplasm]. BILR M10 diffusion extracellular to periplasm, no gene assigned.
- BILR M10 [periplasm] + H+ [periplasm] → BILR M10 [cytosol] + H+ [cytosol]. Glucuronate transport in via proton symport BILR M10, periplasmatic, no gene assigned.
- BILR M12 [extracellular space] ⇌ BILR M12 [periplasm]. BILR M12 diffusion extracellular to periplasm, no gene assigned.
- BILR M12 [periplasm] + H+ [periplasm] → BILR M12 [cytosol] + H+ [cytosol]. Glucuronate transport in via proton symport BILR M12, periplasmatic, no gene assigned.
- BILR M14 [cytosol] → BILR M14 [periplasm]. beta-glucuronidase reaction product export BILR M14, periplasmatic, no gene assigned.
- BILR M14 [extracellular space] ⇌ BILR M14 [periplasm]. BILR M14 diffusion extracellular to periplasm, no gene assigned.
- BILR M15 [extracellular space] ⇌ BILR M15 [periplasm]. BILR M15 diffusion extracellular to periplasm, no gene assigned.
- BILR M15 [periplasm] + H+ [periplasm] → BILR M15 [cytosol] + H+ [cytosol]. Glucuronate transport in via proton symport BILR M15, periplasmatic, no gene assigned.
- BILR M16 [extracellular space] ⇌ BILR M16 [periplasm]. BILR M16 diffusion extracellular to periplasm, no gene assigned.
- BILR M16 [periplasm] + H+ [periplasm] → BILR M16 [cytosol] + H+ [cytosol]. Glucuronate transport in via proton symport BILR M16, periplasmatic, no gene assigned.
- BILR M7 [cytosol] → BILR M7 [periplasm]. beta-glucuronidase reaction product export BILR M7, periplasmatic, no gene assigned.
- BILR M7 [extracellular space] ⇌ BILR M7 [periplasm]. BILR M7 diffusion extracellular to periplasm, no gene assigned.
- Bosentan Glucuronide [extracellular space] ⇌ Bosentan Glucuronide [periplasm]. Bosentan Glucuronide diffusion extracellular to periplasm, no gene assigned.
- Bosentan Glucuronide [periplasm] + H+ [periplasm] → Bosentan Glucuronide [cytosol] + H+ [cytosol]. Glucuronate transport in via proton symport Bosentan Glucuronide, periplasmatic, no gene assigned.
- Bosentan [cytosol] → Bosentan [periplasm]. beta-glucuronidase reaction product export Bosentan, periplasmatic, no gene assigned.
- Bosentan [extracellular space] ⇌ Bosentan [periplasm]. Bosentan diffusion extracellular to periplasm, no gene assigned.
- Biotin [extracellular space] ⇌ Biotin [periplasm]. Biotin diffusion extracellular to periplasm, no gene assigned.
- Biotin [periplasm] ⇌ Biotin [cytosol]. Biotin uptake via permease (reversible), periplasmatic, no gene assigned.
- butanesulfonate [extracellular space] ⇌ butanesulfonate [periplasm]. butanesulfonate diffusion extracellular to periplasm, no gene assigned.
- ATP [cytosol] + butanesulfonate [periplasm] + H2O [cytosol] → ADP [cytosol] + butanesulfonate [cytosol] + H+ [cytosol] + phosphate [cytosol]. butanesulfonate transport via ABC system, periplasmatic, no gene assigned.
- Butyrate [extracellular space] ⇌ Butyrate [periplasm]. butyrate diffusion extracellular to periplasm, no gene assigned.
- Butyrate [periplasm] + H+ [periplasm] ⇌ Butyrate [cytosol] + H+ [cytosol]. Butyrate Transport via Proton Symport, Reversible, periplasmatic, no gene assigned.
- Benzamide [periplasm] + H+ [periplasm] ⇌ Benzamide [cytosol] + H+ [cytosol]. Benzamide transport via proton symport, periplasm, no gene assigned.
- Benzoic Acid Glucuronide [extracellular space] ⇌ Benzoic Acid Glucuronide [periplasm]. Benzoic Acid Glucuronide diffusion extracellular to periplasm, no gene assigned.
- Benzoic Acid Glucuronide [periplasm] + H+ [periplasm] → Benzoic Acid Glucuronide [cytosol] + H+ [cytosol]. Glucuronate transport in via proton symport Benzoic Acid Glucuronide, periplasmatic, no gene assigned.
- benzoate [cytosol] → benzoate [periplasm]. beta-glucuronidase reaction product export Benzoate, periplasmatic, no gene assigned.
- benzoate [extracellular space] ⇌ benzoate [periplasm]. benzoate diffusion extracellular to periplasm, no gene assigned.
- chenodeoxycholate [extracellular space] ⇌ chenodeoxycholate [periplasm]. chenodeoxycholate diffusion extracellular to periplasm, no gene assigned.
- chenodeoxycholate [periplasm] + H+ [periplasm] ⇌ chenodeoxycholate [cytosol] + H+ [cytosol]. Bile acid transport, chenodeoxycholate, periplasmatic, no gene assigned.
- calcium(2+) [extracellular space] ⇌ calcium(2+) [periplasm]. calcium(2+) diffusion extracellular to periplasm (EC 3.6.3.8), no gene assigned.
- calcium(2+) [periplasm] + H+ [cytosol] → calcium(2+) [cytosol] + H+ [periplasm]. Calcium transport via proton antiport, irreversible, periplasmatic, no gene assigned.
- S-carboxy ibuprofen glucuronide [extracellular space] ⇌ S-carboxy ibuprofen glucuronide [periplasm]. S-carboxy ibuprofen glucuronide diffusion extracellular to periplasm, no gene assigned.
- S-carboxy ibuprofen glucuronide [periplasm] + H+ [periplasm] → S-carboxy ibuprofen glucuronide [cytosol] + H+ [cytosol]. Glucuronate transport in via proton symport (in),S-carboxy ibuprofen glucuronide, periplasmatic, no gene assigned.
- S-carboxy ibuprofen [cytosol] → S-carboxy ibuprofen [periplasm]. beta-glucuronidase reaction product export,S-carboxy ibuprofen, periplasmatic, no gene assigned.
- S-carboxy ibuprofen [extracellular space] ⇌ S-carboxy ibuprofen [periplasm]. S-carboxy ibuprofen diffusion extracellular to periplasm, no gene assigned.
- Cob(I)alamin [extracellular space] ⇌ Cob(I)alamin [periplasm]. Cob(I)alamin diffusion extracellular to periplasm, no gene assigned.
- ATP [cytosol] + Cob(I)alamin [periplasm] + H2O [cytosol] → ADP [cytosol] + Cob(I)alamin [cytosol] + H+ [cytosol] + phosphate [cytosol]. Cob(1)alamin transport via ABC system, periplasmatic (EC 3.6.3.33), no gene assigned.
- Cob(I)alamin [cytosol] → Cob(I)alamin [periplasm]. Cobalamin secretion, periplasmatic, no gene assigned.
- Cob(II)alamin [extracellular space] ⇌ Cob(II)alamin [periplasm]. Cob(II)alamin diffusion extracellular to periplasm, no gene assigned.
- ATP [cytosol] + Cob(II)alamin [periplasm] + H2O [cytosol] → ADP [cytosol] + Cob(II)alamin [cytosol] + H+ [cytosol] + phosphate [cytosol]. Cob(II)alamin transport via ABC system, periplasmatic, no gene assigned.
- Carbamazepine Glucuronide [extracellular space] ⇌ Carbamazepine Glucuronide [periplasm]. Carbamazepine Glucuronide diffusion extracellular to periplasm, no gene assigned.
- Carbamazepine Glucuronide [periplasm] + H+ [periplasm] → Carbamazepine Glucuronide [cytosol] + H+ [cytosol]. Glucuronate transport in via proton symport Carbamazepine Glucuronide, periplasmatic, no gene assigned.
- Carbamazepine [cytosol] → Carbamazepine [periplasm]. beta-glucuronidase reaction product export Carbamazepine, periplasmatic, no gene assigned.
- Carbamazepine [extracellular space] ⇌ Carbamazepine [periplasm]. Carbamazepine diffusion extracellular to periplasm, no gene assigned.
- ATP [cytosol] + Cadmium [cytosol] + H2O [cytosol] → ADP [cytosol] + Cadmium [periplasm] + H+ [cytosol] + phosphate [cytosol]. cadmium transport out via ABC system, periplasmatic, no gene assigned.
- Cadmium [extracellular space] ⇌ Cadmium [periplasm]. Cadmium diffusion extracellular to periplasm, no gene assigned.
- CD6168 Glucuronide [extracellular space] ⇌ CD6168 Glucuronide [periplasm]. CD6168 Glucuronide diffusion extracellular to periplasm, no gene assigned.
- CD6168 Glucuronide [periplasm] + H+ [periplasm] → CD6168 Glucuronide [cytosol] + H+ [cytosol]. Glucuronate transport in via proton symport CD6168 Glucuronide, periplasmatic, no gene assigned.
- CD6168 [cytosol] → CD6168 [periplasm]. beta-glucuronidase reaction product export CD6168, periplasmatic, no gene assigned.
- CD6168 [extracellular space] ⇌ CD6168 [periplasm]. CD6168 diffusion extracellular to periplasm, no gene assigned.
- L-cysteinylglycine [extracellular space] ⇌ L-cysteinylglycine [periplasm]. L-cysteinylglycine diffusion extracellular to periplasm, no gene assigned.
- ATP [cytosol] + L-cysteinylglycine [periplasm] + H2O [cytosol] → ADP [cytosol] + L-cysteinylglycine [cytosol] + H+ [cytosol] + phosphate [cytosol]. L-cysteinylglycine transport via ABC system, periplasmatic, no gene assigned.
- Chloramphenicol 3-Glucuronide [extracellular space] ⇌ Chloramphenicol 3-Glucuronide [periplasm]. Chloramphenicol 3-Glucuronide diffusion extracellular to periplasm, no gene assigned.
- Chloramphenicol 3-Glucuronide [periplasm] + H+ [periplasm] → Chloramphenicol 3-Glucuronide [cytosol] + H+ [cytosol]. Glucuronate transport in via proton symport Chloramphenicol 3-Glucuronide, periplasmatic, no gene assigned.
- Chloramphenicol [cytosol] → Chloramphenicol [periplasm]. beta-glucuronidase reaction product export Chloramphenicol, periplasmatic, no gene assigned.
- Chloramphenicol [extracellular space] ⇌ Chloramphenicol [periplasm]. Chloramphenicol diffusion extracellular to periplasm, no gene assigned.
- Cholate [extracellular space] ⇌ Cholate [periplasm]. Cholate diffusion extracellular to periplasm, no gene assigned.
- Cholate [periplasm] + H+ [periplasm] ⇌ Cholate [cytosol] + H+ [cytosol]. Bile acid transport, cholate, periplasmatic, no gene assigned.
- Choline [extracellular space] ⇌ Choline [periplasm]. Choline diffusion extracellular to periplasm, no gene assigned.
- Choline [periplasm] + H+ [periplasm] ⇌ Choline [cytosol] + H+ [cytosol]. choline transport via proton symport, reversible, periplasmatic, no gene assigned.
- Citrate [extracellular space] ⇌ Citrate [periplasm]. Citrate diffusion extracellular to periplasm, no gene assigned.
- Citrate [periplasm] + Succinate [cytosol] ⇌ Citrate [cytosol] + Succinate [periplasm]. Citrate transport via succinate antiport, periplasmatic, no gene assigned.
- 2 H+ [periplasm] + Succinate [periplasm] → 2 H+ [cytosol] + Succinate [cytosol]. succinate transport via proton symport (2 H), periplasmatic, no gene assigned.
- Succinate [cytosol] ⇌ Succinate [periplasm]. Succinate transport via diffusion, periplasmatic, no gene assigned.
- 3 H+ [periplasm] + Succinate [periplasm] → 3 H+ [cytosol] + Succinate [cytosol]. Succintate transport via proton symport (3 H), periplasmatic, no gene assigned.
- Succinate [extracellular space] ⇌ Succinate [periplasm]. Succinate diffusion extracellular to periplasm, no gene assigned.
- ATP [cytosol] + 2 Citrate [periplasm] + Fe3+ [periplasm] + H2O [cytosol] → ADP [cytosol] + 2 Citrate [cytosol] + Fe3+ [cytosol] + H+ [cytosol] + phosphate [cytosol]. iron (III) dicitrate transport via ABC system, periplasmatic, no gene assigned.
- Carboxycelecoxib Glucuronide [extracellular space] ⇌ Carboxycelecoxib Glucuronide [periplasm]. Carboxycelecoxib Glucuronide diffusion extracellular to periplasm, no gene assigned.
- Carboxycelecoxib Glucuronide [periplasm] + H+ [periplasm] → Carboxycelecoxib Glucuronide [cytosol] + H+ [cytosol]. Glucuronate transport in via proton symport Carboxycelecoxib Glucuronide, periplasmatic, no gene assigned.
- Carboxycelecoxib [cytosol] → Carboxycelecoxib [periplasm]. beta-glucuronidase reaction product export Carboxycelecoxib, periplasmatic, no gene assigned.
- Carboxycelecoxib [extracellular space] ⇌ Carboxycelecoxib [periplasm]. Carboxycelecoxib diffusion extracellular to periplasm, no gene assigned.
- Celecoxib Glucuronide [extracellular space] ⇌ Celecoxib Glucuronide [periplasm]. Celecoxib Glucuronide diffusion extracellular to periplasm, no gene assigned.
- Celecoxib Glucuronide [periplasm] + H+ [periplasm] → Celecoxib Glucuronide [cytosol] + H+ [cytosol]. Glucuronate transport in via proton symport Celecoxib Glucuronide, periplasmatic, no gene assigned.
- Celecoxib [cytosol] → Celecoxib [periplasm]. beta-glucuronidase reaction product export Celecoxib, periplasmatic, no gene assigned.
- Celecoxib [extracellular space] ⇌ Celecoxib [periplasm]. Celecoxib diffusion extracellular to periplasm, no gene assigned.
- Clopidogrel Carboxylic Acid [cytosol] → Clopidogrel Carboxylic Acid [periplasm]. beta-glucuronidase reaction product export Clopidogrel Carboxylic Acid, periplasmatic, no gene assigned.
- Clopidogrel Carboxylic Acid [extracellular space] ⇌ Clopidogrel Carboxylic Acid [periplasm]. Clopidogrel Carboxylic Acid diffusion extracellular to periplasm, no gene assigned.
- Clopidogrel Acyl-Beta-D-Glucuronide [extracellular space] ⇌ Clopidogrel Acyl-Beta-D-Glucuronide [periplasm]. Clopidogrel Acyl-Beta-D-Glucuronide diffusion extracellular to periplasm, no gene assigned.
- Clopidogrel Acyl-Beta-D-Glucuronide [periplasm] + H+ [periplasm] → Clopidogrel Acyl-Beta-D-Glucuronide [cytosol] + H+ [cytosol]. Glucuronate transport in via proton symport Clopidogrel Acyl-Beta-D-Glucuronide, periplasmatic, no gene assigned.
- Chloride [extracellular space] ⇌ Chloride [periplasm]. Chloride diffusion extracellular to periplasm, no gene assigned.
- Chloride [periplasm] ⇌ Chloride [cytosol]. Major Facilitator(MFS) TCDB:2.A.1.14.6, periplasmatic, no gene assigned.
- CO2 [extracellular space] ⇌ CO2 [periplasm]. carbon dioxide diffusion extracellular to periplasm, no gene assigned.
- CO2 [periplasm] ⇌ CO2 [cytosol]. CO2 Transporter via Diffusion, periplasmatic, no gene assigned.
- Co2+ [extracellular space] ⇌ Co2+ [periplasm]. Co2+ diffusion extracellular to periplasm, no gene assigned.
- Co2+ [cytosol] ⇌ Co2+ [periplasm]. cobalt transport in/out via permease (no H+), periplasmatic, no gene assigned.
- L-Carnitine [extracellular space] ⇌ L-Carnitine [periplasm]. L-Carnitine diffusion extracellular to periplasm, no gene assigned.
- L-Carnitine [periplasm] + gamma-butyrobetaine [cytosol] ⇌ L-Carnitine [cytosol] + gamma-butyrobetaine [periplasm]. Carnitine/butyrobetaine antiporter, periplasmatic, no gene assigned.
- gamma-butyrobetaine [extracellular space] ⇌ gamma-butyrobetaine [periplasm]. gamma-butyrobetaine diffusion extracellular to periplasm, no gene assigned.
- cerivastatin-M1 [cytosol] → cerivastatin-M1 [periplasm]. beta-glucuronidase reaction product export cerivastatin-M1, periplasmatic, no gene assigned.
- cerivastatin-M1 [extracellular space] ⇌ cerivastatin-M1 [periplasm]. cerivastatin-M1 diffusion extracellular to periplasm, no gene assigned.
- cerivastatin-M23 [cytosol] → cerivastatin-M23 [periplasm]. beta-glucuronidase reaction product export cerivastatin-M23, periplasmatic, no gene assigned.
- cerivastatin-M23 [extracellular space] ⇌ cerivastatin-M23 [periplasm]. cerivastatin-M23 diffusion extracellular to periplasm, no gene assigned.
- cytosine [extracellular space] ⇌ cytosine [periplasm]. cytosine diffusion extracellular to periplasm, no gene assigned.
- cytosine [periplasm] + H+ [periplasm] → cytosine [cytosol] + H+ [cytosol]. cytosine transport in via proton symport, periplasmatic, no gene assigned.
- crotonobetaine [extracellular space] ⇌ crotonobetaine [periplasm]. crotonobetaine diffusion extracellular to periplasm, no gene assigned.
- crotonobetaine [cytosol] → crotonobetaine [periplasm]. Crotonobetaine transport, periplasmatic, no gene assigned.
- Cu2+ [extracellular space] ⇌ Cu2+ [periplasm]. Cu2+ diffusion extracellular to periplasm, no gene assigned.

Subsystem: Transport, periplasmatic